filtered-Reactions.tbl (DriesClose/Validation-PaRMMoSaHN): 2-oxoglutarate decarboxylation to succinyl-CoA
Organism: an organism or community that the file does not name
9 reactions and 5 genes.

- Pyruvate + NAD + CoA => CO2 + NADH + Acetyl-CoA in the cytosol. pyruvate:NAD+ 2-oxidoreductase (CoA-acetylating) (EC 1.8.1.4, 1.6.4.3), encoded by (EABAIN_00235 and EABAIN_00240) or EABAIN_00225 or EABAIN_00230 or EABAIN_11385.
- NAD + Glycine + Tetrahydrofolate => CO2 + NADH + NH3 + 5-10-Methylenetetrahydrofolate in the cytosol. glycine synthase (EC 1.8.1.4, 1.6.4.3), encoded by EABAIN_00225 or EABAIN_11385.
- NAD + Dihydrolipoamide <=> H+ + NADH + Lipoamide in the cytosol. Dihydrolipoamide:NAD+ oxidoreductase (EC 1.8.1.4, 1.6.4.3), encoded by EABAIN_00225 or EABAIN_11385.
- H+ + NAD + CoA + 2-Oxoadipate => CO2 + NADH + Glutaryl-CoA in the cytosol. 2-oxoadipate dehydrogenase complex (EC 1.8.1.4, 1.6.4.3), encoded by EABAIN_00225 or EABAIN_00230 or EABAIN_11385.
- Dihydrolipoamide + Glutaryl-CoA <=> H+ + CoA + S-Glutaryldihydrolipoamide in the cytosol. Glutaryl-CoA:dihydrolipoamide S-succinyltransferase (EC 2.3.1.61), encoded by EABAIN_00230.
- NAD + Dihydrolipolprotein <=> H+ + NADH + Lipoylprotein in the cytosol. dihydrolipoylprotein:NAD+ oxidoreductase (EC 1.8.1.4, 1.6.4.3), encoded by EABAIN_00225 or EABAIN_11385.
- NAD + 2-Oxoglutarate + CoA => CO2 + NADH + Succinyl-CoA in the cytosol. 2-Oxoglutarate dehydrogenase complex (EC 1.8.1.4, 1.6.4.3), encoded by EABAIN_00225 or EABAIN_00230 or EABAIN_11385.
- Succinyl-CoA + Dihydrolipoamide <=> CoA + S-Succinyldihydrolipoamide in the cytosol. succinyl-CoA:enzyme N6-(dihydrolipoyl)lysine S-succinyltransferase (EC 2.3.1.61), encoded by EABAIN_00230.
- NAD + Dihydrolipoamide-E <=> H+ + NADH + Enzyme N6-(lipoyl)lysine in the cytosol. enzyme N6-(dihydrolipoyl)lysine:NAD+ oxidoreductase (EC 1.8.1.4, 1.6.4.3), encoded by EABAIN_00225 or EABAIN_11385.